ccme_p (ZOROLOLO/Chroococcidiopsis_GEM): 4-amino-2-methyl-5-diphosphomethylpyrimidine biosynthesis
Organism: an organism or community that the file does not name
3 reactions and 2 genes.

1. 4-amino-2-methyl-5-phosphomethylpyrimidine synthetase, EC 4.1.99.17
   H2O + NAD + AIR -> 4 H+ + NADH + 2 Formate + 4-Amino-5-phosphomethyl-2-methylpyrimidine  (cytosol)
   Genes: NZ_CP083761_1_607

2. ATP:4-amino-2-methyl-5-phosphomethylpyrimidine phosphotransferase, EC 2.7.4.7
   H+ + ATP + 4-Amino-5-phosphomethyl-2-methylpyrimidine <-> ADP + 4-Amino-2-methyl-5-diphosphomethylpyrimidine  (cytosol)
   Genes: NZ_CP083761_1_4034

3. thiC (gene name), EC 4.1.99.17
   S-Adenosyl-L-methionine + AIR -> 2 H+ + L-Methionine + Formate + 4-Amino-5-phosphomethyl-2-methylpyrimidine + CO + 5'-Deoxyadenosine  (cytosol)
   Genes: NZ_CP083761_1_607

Genes: NZ_CP083761_1_4034, NZ_CP083761_1_607